carve_gram_Btheta (inestm28/BioinformaticsDissertation2022): Nitrogen metabolism
Organism: an organism or community that the file does not name
10 reactions and 10 genes.
The model file names no subsystems; reactions are grouped by the subsystem or pathway that their identifiers have in BiGG, VMH, KEGG or MetaCyc, so a group may be only a fragment of its pathway.

reaction | equation | compartment | EC | gene rule | PMID
Agmatine deaminase | Agmatine + H2O -> N-Carbamoylputrescine + Ammonium | cytosol | 3.5.3.12 | WP_008765713.1 | -
N-carbamoylputrescine amidohydrolase | N-Carbamoylputrescine + 2 H2O + H+ -> Bicarbonate + Ammonium + Putrescine | cytosol | - | WP_008761543.1 | -
Allantoinase | Allantoin + H2O -> Allantoate + H+ | cytosol | 3.5.2.5 | WP_008766200.1 or WP_008767591.1 | -
Glutamate dehydrogenase (NAD) | L-Glutamate + H2O + NAD+ <-> 2-Oxoglutarate + 2 H+ + NADH + Ammonia | cytosol | 1.4.1.2, 1.4.1.3, 1.4.1.4 | WP_011108072.1 | -
Glycine cleavage system, cytosol | CO2 + 5,10-Methylenetetrahydrofolate + NADH + Ammonium -> Glycine + NAD+ + 5,6,7,8-Tetrahydrofolate | cytosol | 1.4.4.2, 1.8.1.4, 2.1.2.10 | WP_008764743.1 | -
NADH:flavorubredoxin oxidoreductase | H+ + NADH + 2 Nitric oxide -> H2O + Nitrous oxide + NAD+ | cytosol | 1.7.1.14 | WP_008764349.1 | -
Nitrate reductase (Ubiquinol-8) | Nitrate [periplasm] + Ubiquinol-8 [cytosol] -> H2O [periplasm] + Nitrite [periplasm] + Ubiquinone-8 [cytosol] | several | - | WP_008765637.1 | -
Nitrite Reductase (Ubiquinole-8, periplasm) | 2 H+ [periplasm] + Nitrite [periplasm] + 3 Ubiquinol-8 [cytosol] -> 2 H2O [periplasm] + Ammonium [periplasm] + 3 Ubiquinone-8 [cytosol] | several | - | WP_011107764.1 | -
Nitrite Reductase (Menaquinole-8, periplasm) | 2 H+ [periplasm] + 3 Menaquinol 8 [cytosol] + Nitrite [periplasm] -> 2 H2O [periplasm] + 3 Menaquinone 8 [cytosol] + Ammonium [periplasm] | several | - | WP_011107764.1 or WP_011107765.1 | -
Ureidoglycolate hydrolase | H2O + 2 H+ + (-)-Ureidoglycolate -> CO2 + Glyoxylate + 2 Ammonium | cytosol | 3.5.1.116, 3.5.3.19 | - | -

Genes: WP_008765713.1, WP_008766200.1, WP_008767591.1, WP_008761543.1, WP_011108072.1, WP_008764743.1, WP_008764349.1, WP_008765637.1, WP_011107764.1, WP_011107765.1